One subsystem of model (SysBioChalmers/EnzymeConstrained_humanModels), a genome-scale metabolic model of Homo sapiens: 84 reactions and 85 genes.

1. HMR_7654, EC 2.7.4.21
   5-pp-inspP5 + H2O -> H+ + myo-inositol-hexakisphosphate + Pi  (nucleus)
   Genes: IP6K2 or PPIP5K2 or PPIP5K1 or IP6K1

2. HMR_8800, EC 2.7.1.151
   1D-myo-inositol-1,3,4,6-tetrakisphosphate + ATP -> 1D-myo-inositol-1,3,4,5,6-pentakisphosphate + ADP + H+  (nucleus)
   Genes: IPMK

3. HMR_8836, EC 2.7.4.21
   1D-myo-inositol-bisdiphosphate-tetrakisphosphate + 2 H2O -> 1D-myo-inositol-1,3,4,5,6-pentakisphosphate + Pi + PPi  (nucleus)
   Genes: IP6K2 or PPIP5K2 or PPIP5K1 or IP6K1

4. Diphosphoinositol-1, 3, 4, 6-Tetrakisphosphate Diphosphohydrolase, Nucleus
   1D-myo-inositol-bisdiphosphate-tetrakisphosphate + H2O -> 1D-myo-inositol-1,3,4,5,6-pentakisphosphate + H+ + Pi  (nucleus)
   Genes: IP6K2 or IP6K1
   Evidence: PMID 11502751

5. HMR_0663, EC 3.1.4.11
   H2O + PI pool -> 1,2-diacylglycerol-LD-PI pool + inositol-1-phosphate  (cytosol)
   Genes: PLCB4 or PLCD4 or PLCG1 or PLCB2 or PLCE1 or PLCB3 or PLCL2 or PLCD3 or PLCD1 or ENSG00000197943
   Evidence: PMID 11509606, 7356635

6. HMR_4308, EC 5.5.1.4
   inositol-1-phosphate -> glucose-6-phosphate  (cytosol)
   Genes: ISYNA1
   Evidence: PMID 12941308

7. HMR_6572, EC 5.5.1.4
   glucose-6-phosphate -> 1D-myo-inositol-3-phosphate  (cytosol)
   Genes: ISYNA1

8. HMR_6571, EC 3.1.3.25
   1D-myo-inositol-3-phosphate + H2O -> inositol + Pi  (cytosol)
   Genes: BPNT2 or IMPA1 or IMPA2

9. HMR_6540, EC 3.1.3.25
   H2O + inositol-1-phosphate -> inositol + Pi  (cytosol)
   Genes: BPNT2 or IMPA1 or IMPA2
   Evidence: PMID 1319157, 2829849, 2906139, 2999094

10. HMR_6542, EC 2.7.1.137
   ATP + PI pool -> 1-phosphatidyl-1D-myo-inositol-3-phosphate + ADP + H+  (cytosol)
   Genes: PIK3C3

11. HMR_6543, EC 3.1.3.64
   1-phosphatidyl-1D-myo-inositol-3-phosphate + H2O -> PI pool + Pi  (cytosol)
   Genes: MTMR12 or MTM1
   Evidence: PMID 7556092

12. HMR_6546, EC 2.7.1.67
   ATP + PI pool -> 1-phosphatidyl-1D-myo-inositol-4-phosphate + ADP + H+  (cytosol)
   Genes: PI4K2B or PI4KB or PI4K2A or PI4KA or ENSG00000281028
   Evidence: PMID 7556092

13. HMR_6547, EC 3.1.3.-
   1-phosphatidyl-1D-myo-inositol-4-phosphate + H2O -> PI pool + Pi  (cytosol)
   Genes: PHPT1 or MTMR1 or MTMR2 or TNS2 or NT5DC3 or FIG4 or NT5C or SGPP1 or CTDSPL2 or MTMR6 or DUSP11 or PTPDC1 or MTMR14 or INPPL1 or PMPCA or INPP5F or NT5M or PLPP6 or SACM1L or MDP1
   Evidence: PMID 7556092

14. HMR_6579, EC 2.7.1.68
   ATP + PI pool -> 1-phosphatidyl-1D-myo-inositol-5-phosphate + ADP  (cytosol)
   Genes: PIP5K1A or PIP5KL1 or PIP5K1C
   Evidence: PMID 9211928, 10231032, 11493657, 10358929

15. HMR_6554, EC 2.7.1.149
   1-phosphatidyl-1D-myo-inositol-5-phosphate + ATP -> ADP + phosphatidylinositol-4,5-bisphosphate  (cytosol)
   Genes: PIP4K2A or PIP4K2C or PIP4K2B
   Evidence: PMID 9356448, 7567999, 11756679, 9295334, 7556092

16. HMR_6552, EC 3.1.3.36
   H2O + phosphatidylinositol-4,5-bisphosphate -> 1-phosphatidyl-1D-myo-inositol-4-phosphate + Pi  (cytosol)
   Genes: SYNJ2 or OCRL or INPP5E or SYNJ1 or INPP5B

17. HMR_6548, EC 2.7.1.154
   1-phosphatidyl-1D-myo-inositol-4-phosphate + ATP -> 1-phosphatidyl-1D-myo-inositol-3,4-bisphosphate + ADP + H+  (cytosol)
   Genes: PIK3C2A and PIK3C2B

18. 1-Phosphatidyl-1D-Myo-Inositol-3, 4-Bisphosphate 4-Phosphohydrolase, EC 3.1.3.66
   1-phosphatidyl-1D-myo-inositol-3,4-bisphosphate + H2O -> 1-phosphatidyl-1D-myo-inositol-3-phosphate + Pi  (cytosol)
   Genes: INPP4A or INPP4B

19. HMR_6544, EC 2.7.1.150
   1-phosphatidyl-1D-myo-inositol-3-phosphate + ATP -> 1-phosphatidyl-myo-inositol-3,5-bisphosphate + ADP  (cytosol)
   Genes: PIKFYVE
   Evidence: PMID 9211928, 10231032, 11493657, 10358929

20. HMR 6545, EC 3.1.3.-
   1-phosphatidyl-myo-inositol-3,5-bisphosphate + H2O -> 1-phosphatidyl-1D-myo-inositol-3-phosphate + Pi  (cytosol)
   Genes: PHPT1 or MTMR1 or MTMR2 or TNS2 or NT5DC3 or FIG4 or NT5C or SGPP1 or CTDSPL2 or MTMR6 or DUSP11 or PTPDC1 or MTMR14 or INPPL1 or PMPCA or INPP5F or NT5M or PLPP6 or SACM1L or MDP1

21. HMR_8813, EC 2.7.1.68
   1-phosphatidyl-1D-myo-inositol-3-phosphate + ATP -> 1-phosphatidyl-1D-myo-inositol-3,4-bisphosphate + ADP + H+  (cytosol)
   Genes: PIP5K1A or PIP5KL1 or PIP5K1C

22. Phosphatidylinositol-3, 4, 5-Trisphosphate 3-Phosphatase, EC 3.1.3.67
   1-phosphatidyl-1D-myo-inositol-3,4-bisphosphate + H2O -> 1-phosphatidyl-1D-myo-inositol-4-phosphate + Pi  (cytosol)
   Genes: PTEN

23. HMR_6551, EC 2.7.1.68
   1-phosphatidyl-1D-myo-inositol-4-phosphate + ATP -> ADP + H+ + phosphatidylinositol-4,5-bisphosphate  (cytosol)
   Genes: PIP5K1A or PIP5KL1 or PIP5K1C

24. HMR_6553, EC 3.1.3.78
   H2O + phosphatidylinositol-4,5-bisphosphate -> 1-phosphatidyl-1D-myo-inositol-5-phosphate + Pi  (cytosol)
   Genes: PIP4P2 or PIP4P1

25. Phosphatidylinositol-3, 4, 5-Trisphosphate 3-Phosphatase, EC 3.1.3.67
   1-phosphatidyl-1D-myo-inositol-5-phosphate + H2O -> PI pool + Pi  (cytosol)
   Genes: PTEN
   Evidence: PMID 7556092, 9367831

26. HMR_8832, EC 3.1.4.11
   H2O + PI pool -> 1,2-diacylglycerol-LD-TAG pool + H+ + inositol-1-phosphate  (cytosol)
   Genes: PLCB4 or PLCD4 or PLCG1 or PLCB2 or PLCE1 or PLCB3 or PLCL2 or PLCD3 or PLCD1 or ENSG00000197943

27. HMR_6587, EC 2.7.1.137
   1-phosphatidyl-1D-myo-inositol-5-phosphate + ATP -> 1-phosphatidyl-myo-inositol-3,5-bisphosphate + ADP + H+  (cytosol)
   Genes: PIK3C3
   Evidence: PMID 9211928, 9043658, 11493657, 10358929

28. HMR_8824, EC 2.7.1.137
   1-phosphatidyl-1D-myo-inositol-5-phosphate + ATP -> ADP + H+ + phosphatidylinositol-3,5-bisphosphate  (cytosol)
   Genes: PIK3C3

29. HMR_6591, EC 3.1.3.-
   H2O + phosphatidylinositol-3,5-bisphosphate -> 1-phosphatidyl-1D-myo-inositol-5-phosphate + Pi  (cytosol)
   Genes: PHPT1 or MTMR1 or MTMR2 or TNS2 or NT5DC3 or FIG4 or NT5C or SGPP1 or CTDSPL2 or MTMR6 or DUSP11 or PTPDC1 or MTMR14 or INPPL1 or PMPCA or INPP5F or NT5M or PLPP6 or SACM1L or MDP1
   Evidence: PMID 7556092

30. 1-Phosphatidylinositol-4-Phosphate 5-Kinase, EC 2.7.1.68
   ATP + phosphatidylinositol-3,5-bisphosphate -> ADP + H+ + phosphatidylinositol-3,4,5-trisphosphate  (cytosol)
   Genes: PIP5K1A or PIP5KL1 or PIP5K1C
   Evidence: PMID 9211928, 10231032, 11493657, 10358929

31. HMR_6556, EC 3.1.3.67
   H2O + phosphatidylinositol-3,4,5-trisphosphate -> phosphatidylinositol-4,5-bisphosphate + Pi  (cytosol)
   Genes: PTEN

32. HMR_6555, EC 2.7.1.153
   ATP + phosphatidylinositol-4,5-bisphosphate -> ADP + H+ + phosphatidylinositol-3,4,5-trisphosphate  (cytosol)
   Genes: (PIK3CA and PIK3R1) or PIK3CB or PIK3R2 or PIK3R3 or PIK3CD or PIK3R6

33. HMR_6557, EC 3.1.3.-
   H2O + phosphatidylinositol-3,4,5-trisphosphate -> 1-phosphatidyl-1D-myo-inositol-3,4-bisphosphate + Pi  (cytosol)
   Genes: PHPT1 or MTMR1 or MTMR2 or TNS2 or NT5DC3 or FIG4 or NT5C or SGPP1 or CTDSPL2 or MTMR6 or DUSP11 or PTPDC1 or MTMR14 or INPPL1 or PMPCA or INPP5F or NT5M or PLPP6 or SACM1L or MDP1
   Evidence: PMID 7556092

34. HMR_6592, EC 2.7.1.68
   1-phosphatidyl-1D-myo-inositol-3,4-bisphosphate + ATP -> ADP + H+ + phosphatidylinositol-3,4,5-trisphosphate  (cytosol)
   Genes: PIP5K1A or PIP5KL1 or PIP5K1C
   Evidence: PMID 9211928, 10231032, 11493657, 10358929

35. Phosphatidylinositol-3, 4, 5-Trisphosphate 3-Phosphatase, EC 3.1.3.67
   H2O + phosphatidylinositol-3,4,5-trisphosphate -> phosphatidylinositol-3,5-bisphosphate + Pi  (cytosol)
   Genes: PTEN
   Evidence: PMID 7556092

36. HMR_6559, EC 3.1.4.11
   H2O + phosphatidylinositol-4,5-bisphosphate -> 1,2-diacylglycerol-LD-TAG pool + D-myo-inositol-1,4,5-trisphosphate + H+  (cytosol)
   Genes: PLCB4 or PLCD4 or PLCG1 or PLCB2 or PLCE1 or PLCB3 or PLCL2 or PLCD3 or PLCD1 or ENSG00000197943

37. HMR_6560, EC 3.1.3.56
   D-myo-inositol-1,4,5-trisphosphate + H2O -> 1D-myo-inositol-1,4-bisphosphate + Pi  (cytosol)
   Genes: INPP5A or INPP5K

38. HMR_6561, EC 3.1.3.57
   1D-myo-inositol-1,4-bisphosphate + H2O -> 1D-myo-inositol-4-phosphate + Pi  (cytosol)
   Genes: INPP1

39. HMR_6562, EC 3.1.3.25
   1D-myo-inositol-4-phosphate + H2O -> inositol + Pi  (cytosol)
   Genes: BPNT2 or IMPA1 or IMPA2

40. HMR_6563, EC 2.7.1.127
   ATP + D-myo-inositol-1,4,5-trisphosphate -> 1D-myo-inositol-1,3,4,5-tetrakisphosphate + ADP + H+  (cytosol)
   Genes: ITPKC or ITPKA or ITPKB

41. HMR_6564, EC 3.1.3.62
   1D-myo-inositol-1,3,4,5-tetrakisphosphate + H2O -> D-myo-inositol-1,4,5-trisphosphate + Pi  (cytosol)
   Genes: MINPP1

42. HMR_6573, EC 2.7.1.151
   ATP + D-myo-inositol-1,4,5-trisphosphate -> 1D-myo-inositol-1,4,5,6-tetrakisphosphate + ADP + H+  (cytosol)
   Genes: IPMK

43. HMR_6574, EC 2.7.1.151
   1D-myo-inositol-1,4,5,6-tetrakisphosphate + ATP -> 1D-myo-inositol-1,3,4,5,6-pentakisphosphate + ADP + H+  (cytosol)
   Genes: IPMK

44. HMR_6575, EC 2.7.1.134
   1D-myo-inositol-1,3,4,5,6-pentakisphosphate + ADP + H+ <-> 1D-myo-inositol-3,4,5,6-tetrakisphosphate + ATP  (cytosol)
   Genes: ITPK1

45. HMR_6576, EC 2.7.1.158
   1D-myo-inositol-1,3,4,5,6-pentakisphosphate + ATP -> ADP + H+ + myo-inositol-hexakisphosphate  (cytosol)
   Genes: IPPK

46. HMR_7652, EC 2.7.4.21
   ATP + myo-inositol-hexakisphosphate -> 5-pp-inspP5 + ADP  (cytosol)
   Genes: IP6K2 or PPIP5K2 or PPIP5K1 or IP6K1

47. HMR_7655, EC 3.6.1.52
   5-pp-inspP5 + H2O -> H+ + myo-inositol-hexakisphosphate + Pi  (cytosol)
   Genes: NUDT4 or NUDT11 or NUDT3

48. HMR_7656, EC 2.7.4.24
   5-pp-inspP5 + ATP -> 1D-myo-inositol-bisdiphosphate-tetrakisphosphate + ADP  (cytosol)
   Genes: PPIP5K2 or PPIP5K1

49. HMR_8835, EC 2.7.4.21
   1D-myo-inositol-bisdiphosphate-tetrakisphosphate + 2 H2O -> 1D-myo-inositol-1,3,4,5,6-pentakisphosphate + Pi + PPi  (cytosol)
   Genes: IP6K2 or PPIP5K2 or PPIP5K1 or IP6K1

50. Diphosphoinositol-1, 3, 4, 6-Tetrakisphosphate Diphosphohydrolase, EC 3.1.4.3
   1D-myo-inositol-bisdiphosphate-tetrakisphosphate + H2O -> 1D-myo-inositol-1,3,4,5,6-pentakisphosphate + H+ + Pi  (cytosol)
   Genes: IP6K1
   Evidence: PMID 11502751

51. HMR_6565, EC 3.1.3.56, 3.1.3.86
   1D-myo-inositol-1,3,4,5-tetrakisphosphate + H2O -> 1D-myo-inositol-1,3,4-trisphosphate + Pi  (cytosol)
   Genes: INPP5A or INPP5K

52. HMR_6566, EC 2.7.1.159
   1D-myo-inositol-1,3,4-trisphosphate + ATP -> 1D-myo-inositol-1,3,4,5-tetrakisphosphate + ADP + H+  (cytosol)
   Genes: ITPK1

53. HMR_6567, EC 2.7.1.159
   1D-myo-inositol-1,3,4-trisphosphate + ATP -> 1D-myo-inositol-1,3,4,6-tetrakisphosphate + ADP + H+  (cytosol)
   Genes: ITPK1

54. HMR_6568, EC 2.7.1.140
   1D-myo-inositol-1,3,4,6-tetrakisphosphate + ATP -> 1D-myo-inositol-1,3,4,5,6-pentakisphosphate + ADP + H+  (cytosol)
   Genes: IPMK

55. HMR_6569, EC 3.1.3.57
   1D-myo-inositol-1,3,4-trisphosphate + H2O -> 1D-myo-inositol-3,4-bisphosphate + Pi  (cytosol)
   Genes: INPP1

56. HMR_6570, EC 3.1.3.66
   1D-myo-inositol-3,4-bisphosphate + H2O -> 1D-myo-inositol-3-phosphate + Pi  (cytosol)
   Genes: INPP4A or INPP4B

57. HMR_8801
   1D-myo-inositol-1,3,4-trisphosphate + H2O -> inositol-1,3-bisphosphate + Pi  (cytosol)

58. HMR_8802
   H2O + inositol-1,3-bisphosphate -> inositol-1-phosphate + Pi  (cytosol)
   Genes: MTM1

59. HMR_8822, EC 3.1.4.11
   1-phosphatidyl-1D-myo-inositol-4-phosphate + H2O -> 1,2-diacylglycerol-LD-TAG pool + 1D-myo-inositol-1,4-bisphosphate + H+  (cytosol)
   Genes: PLCB4 or PLCD4 or PLCG1 or PLCB2 or PLCE1 or PLCB3 or PLCL2 or PLCD3 or PLCD1 or ENSG00000197943

60. HMR_8815, EC 2.7.1.68
   1-phosphatidyl-1D-myo-inositol-3-phosphate + ATP -> ADP + H+ + phosphatidylinositol-3,5-bisphosphate  (cytosol)
   Genes: PIP5K1A or PIP5KL1 or PIP5K1C

61. 1-Phosphatidylinositol-4-Phosphate 5-Kinase, EC 2.7.1.68
   ATP + PI pool -> 1-phosphatidyl-1D-myo-inositol-5-phosphate + ADP  (Golgi apparatus)
   Genes: PIP5K1A or PIP5KL1 or PIP5K1C
   Evidence: PMID 9211928, 10231032, 11493657, 10358929

62. Phosphatidylinositol-3, 4, 5-Trisphosphate 3-Phosphatase, EC 3.1.3.67
   1-phosphatidyl-1D-myo-inositol-5-phosphate + H2O -> PI pool + Pi  (Golgi apparatus)
   Genes: PTEN
   Evidence: PMID 7556092, 9367831

63. HMR_6581, EC 2.7.1.68
   ATP + PI pool -> 1-phosphatidyl-1D-myo-inositol-5-phosphate + ADP  (endoplasmic reticulum)
   Genes: PIP5K1A or PIP5KL1 or PIP5K1C
   Evidence: PMID 9211928, 10231032, 11493657, 10358929

64. HMR_6585, EC 3.1.3.67
   1-phosphatidyl-1D-myo-inositol-5-phosphate + H2O -> PI pool + Pi  (endoplasmic reticulum)
   Genes: PTEN
   Evidence: PMID 7556092, 9367831

65. HMR_8799, EC 2.7.1.151
   1D-myo-inositol-1,3,4,5-tetrakisphosphate + ATP -> 1D-myo-inositol-1,3,4,5,6-pentakisphosphate + ADP + H+  (nucleus)
   Genes: IPMK

66. HMR_8803, EC 2.7.1.151
   1D-myo-inositol-1,4,5,6-tetrakisphosphate + ATP -> 1D-myo-inositol-1,3,4,5,6-pentakisphosphate + ADP + H+  (nucleus)
   Genes: IPMK

67. HMR_8804, EC 2.7.1.151
   ATP + D-myo-inositol-1,4,5-trisphosphate -> 1D-myo-inositol-1,4,5,6-tetrakisphosphate + ADP + H+  (nucleus)
   Genes: IPMK

68. HMR_8805, EC 2.7.1.151
   ATP + D-myo-inositol-1,4,5-trisphosphate -> 1D-myo-inositol-1,3,4,5-tetrakisphosphate + ADP + H+  (nucleus)
   Genes: IPMK

69. HMR_8807, EC 3.1.3.67
   H2O + phosphatidylinositol-3,4,5-trisphosphate -> phosphatidylinositol-4,5-bisphosphate + Pi  (nucleus)
   Genes: PTEN

70. HMR_8816
   ATP + phosphatidylinositol-4,5-bisphosphate -> ADP + H+ + phosphatidylinositol-3,4,5-trisphosphate  (nucleus)
   Genes: PIK3CB or PIK3CA or PIK3CD

71. HMR_8808
   H2O + phosphatidylinositol-3,4,5-trisphosphate -> 1-phosphatidyl-1D-myo-inositol-3,4-bisphosphate + Pi  (nucleus)
   Genes: INPPL1

72. HMR_8809
   1-phosphatidyl-1D-myo-inositol-3,4-bisphosphate + H2O -> 1-phosphatidyl-1D-myo-inositol-4-phosphate + Pi  (nucleus)
   Genes: MTM1

73. HMR_8819
   1-phosphatidyl-1D-myo-inositol-4-phosphate + ATP -> 1-phosphatidyl-1D-myo-inositol-3,4-bisphosphate + ADP + H+  (nucleus)
   Genes: PIK3C2A and PIK3C2B

74. HMR_8810
   1-phosphatidyl-1D-myo-inositol-3,4-bisphosphate + H2O -> 1-phosphatidyl-1D-myo-inositol-3-phosphate + Pi  (nucleus)
   Genes: INPP4A or INPP4B

75. HMR_8812
   1-phosphatidyl-1D-myo-inositol-3-phosphate + H2O -> PI pool + Pi  (nucleus)
   Genes: MTM1

76. HMR_8829
   ATP + PI pool -> 1-phosphatidyl-1D-myo-inositol-3-phosphate + ADP + H+  (nucleus)
   Genes: PIK3C3

77. HMR_8814
   1-phosphatidyl-1D-myo-inositol-3-phosphate + ATP -> 1-phosphatidyl-1D-myo-inositol-3,4-bisphosphate + ADP + H+  (nucleus)
   Genes: PIP5K1A or PIP5KL1 or PIP5K1C

78. HMR_8811
   1-phosphatidyl-1D-myo-inositol-3,4-bisphosphate + ATP -> ADP + H+ + phosphatidylinositol-3,4,5-trisphosphate  (nucleus)
   Genes: PIP5K1A or PIP5KL1 or PIP5K1C

79. HMR_8830
   ATP + PI pool -> 1-phosphatidyl-1D-myo-inositol-4-phosphate + ADP + H+  (nucleus)
   Genes: PI4K2B or PI4KB or PI4K2A or PI4KA or ENSG00000281028

80. HMR_8821
   1-phosphatidyl-1D-myo-inositol-4-phosphate + ATP -> ADP + H+ + phosphatidylinositol-4,5-bisphosphate  (nucleus)
   Genes: PIP5K1A or PIP5KL1 or PIP5K1C

81. HMR_8817
   H2O + phosphatidylinositol-4,5-bisphosphate -> 1-phosphatidyl-1D-myo-inositol-4-phosphate + Pi  (nucleus)
   Genes: SYNJ2 or OCRL or INPP5E or SYNJ1 or INPP5B

82. HMR_8818, EC 3.1.4.11
   H2O + phosphatidylinositol-4,5-bisphosphate -> 1,2-diacylglycerol-LD-TAG pool + D-myo-inositol-1,4,5-trisphosphate + H+  (nucleus)
   Genes: PLCB4 or PLCD4 or PLCG1 or PLCB2 or PLCE1 or PLCB3 or PLCD3 or PLCD1 or ENSG00000197943

83. HMR_8831
   ATP + PI pool -> 1-phosphatidyl-1D-myo-inositol-5-phosphate + ADP  (nucleus)
   Genes: PIP5K1A or PIP5KL1 or PIP5K1C

84. HMR_8826
   1-phosphatidyl-1D-myo-inositol-5-phosphate + ATP -> ADP + phosphatidylinositol-4,5-bisphosphate  (nucleus)
   Genes: PIP4K2A or PIP4K2C or PIP4K2B

Subsystem: Inositol phosphate metabolism